Membrane Lipid Metabolism in an organism or community that the file does not name
Subsystem of NP_bin_1_pep (JianfengLiu1/Biohydrogen_GEMs_iMeta), a genome-scale metabolic model of an organism or community that the file does not name. It holds 16 reactions and 4 genes.
The model file names no subsystems; reactions are grouped by the subsystem or pathway that their identifiers have in BiGG, VMH, KEGG or MetaCyc, so a group may be only a fragment of its pathway.

1. 3-ketoacyl-CoA thiolase
   3-Oxohexanoyl-CoA + CoA => Acetyl-CoA + Butanoyl-CoA  (cytosol)

2. Acetyl-CoA carboxylase, EC 6.4.1.2
   Acetyl-CoA + ATP + Bicarbonate => ADP + H+ + Malonyl CoA + Phosphate  (cytosol)

3. Malonyl-CoA-ACP transacylase, EC 2.3.1.-, 2.3.1.0, 2.3.1.39, 2.3.1.85, 2.3.1.86
   Acyl carrier protein + Malonyl CoA <=> CoA + Malonyl-[acyl-carrier protein]  (cytosol)
   Genes: NP_bin_1_GM000381

4. Acyl-CoA dehydrogenase (butanoyl-CoA), EC 1.3.3.6, 1.3.8.1, 1.3.8.7, 1.3.99.-, 1.3.99.3
   Butanoyl-CoA + FAD => Crotonoyl-CoA + FADH2  (cytosol)
   Genes: NP_bin_1_GM000469

5. Acyl-CoA dehydrogenase (butanoyl-CoA)
   Crotonoyl-CoA + FADH2 => Butanoyl-CoA + FAD  (cytosol)
   Genes: NP_bin_1_GM000469 or NP_bin_1_GM000470 or NP_bin_1_GM000471

6. Acyl-CoA dehydrogenase (hexanoyl-CoA), EC 1.3.99.3
   FAD + Hexanoyl-CoA (n-C6:0CoA) <=> FADH2 + Trans-Hex-2-enoyl-CoA  (cytosol)
   Genes: NP_bin_1_GM000469

7. Acyl-CoA dehydrogenase (octanoyl-CoA), EC 1.3.3.6, 1.3.8.7, 1.3.8.8, 1.3.99.-, 1.3.99.3
   FAD + Octanoyl-CoA (n-C8:0CoA) <=> FADH2 + Trans-Oct-2-enoyl-CoA  (cytosol)
   Genes: NP_bin_1_GM000469

8. Acyl-CoA dehydrogenase (decanoyl-CoA), EC 1.3.99.3
   Decanoyl-CoA (n-C10:0CoA) + FAD <=> Trans-Dec-2-enoyl-CoA + FADH2  (cytosol)
   Genes: NP_bin_1_GM000469

9. Acyl-CoA dehydrogenase (dodecanoyl-CoA), EC 1.3.3.6, 1.3.8.7, 1.3.8.8, 1.3.99.-, 1.3.99.3
   Dodecanoyl-CoA (n-C12:0CoA) + FAD <=> Trans-Dodec-2-enoyl-CoA + FADH2  (cytosol)
   Genes: NP_bin_1_GM000469

10. Acyl-CoA dehydrogenase (tetradecanoyl-CoA), EC 1.3.3.6, 1.3.8.7, 1.3.8.8, 1.3.8.9, 1.3.99.-, 1.3.99.3
   FAD + Tetradecanoyl-CoA (n-C14:0CoA) <=> FADH2 + Trans-Tetradec-2-enoyl-CoA  (cytosol)
   Genes: NP_bin_1_GM000469

11. 3-cis-2-trans-enoyl-CoA isomerase, EC 5.3.3.8
   Tetradecenoyl-CoA (n-C14:1CoA) <=> Trans-Tetradec-2-enoyl-CoA  (cytosol)

12. Acyl-CoA dehydrogenase (hexadecanoyl-CoA), EC 1.3.3.6, 1.3.8.7, 1.3.8.8, 1.3.8.9, 1.3.99.-, 1.3.99.3
   FAD + Palmitoyl-CoA (n-C16:0CoA) <=> FADH2 + Trans-Hexadec-2-enoyl-CoA  (cytosol)
   Genes: NP_bin_1_GM000469

13. 3-cis-2-trans-enoyl-CoA isomerase, EC 5.3.3.8
   Hexadecenoyl-CoA (n-C16:1CoA) <=> Trans-Hexadec-2-enoyl-CoA  (cytosol)

14. Acyl-CoA dehydrogenase (octadecanoyl-CoA)
   FAD + Stearoyl-CoA (n-C18:0CoA) <=> FADH2 + Trans-Octadec-2-enoyl-CoA  (cytosol)
   Genes: NP_bin_1_GM000469

15. 3-hydroxyacyl-CoA dehydrogenase (3-oxooctadecanoyl-CoA), peroxisomal, EC 1.1.1.35
   3-Oxooctadecanoyl-CoA + H+ + NADH <=> (S)-3-Hydroxyoctadecanoyl-CoA + NAD+  (cytosol)

16. 3-hydroxyacyl-CoA dehydrogenase (3-oxooctadecanoyl-CoA), EC 1.1.1.35
   (S)-3-Hydroxyoctadecanoyl-CoA + NAD+ => 3-Oxooctadecanoyl-CoA + H+ + NADH  (cytosol)